# Cardiolipin Biosynthesis CL(18:4(6Z,9Z,12Z,15Z)/20:4(5Z,8Z,11Z,14Z)/22:6(4Z,7Z,10Z,13Z,16Z,19Z)/18:0) (SMP0220233)

Organism: Homo sapiens
Category: Metabolite Pathway / Metabolic

## Reactions among these elements
1. Dihydroxyacetone phosphate + NADH => Glycerol 3-phosphate + NAD; enzyme: Glycerol-3-phosphate dehydrogenase [NAD(+)], cytoplasmic (GPD1)
2. Stearidonoyl-CoA + Glycerol 3-phosphate => Coenzyme A + LysoPA(18:4(6Z,9Z,12Z,15Z)/0:0); enzyme: Glycerol-3-phosphate acyltransferase (GPAM)
3. LysoPA(18:4(6Z,9Z,12Z,15Z)/0:0) + Arachidonyl-CoA => Coenzyme A + PA(18:4(6Z,9Z,12Z,15Z)/20:4(5Z,8Z,11Z,14Z)); enzyme: 1-Acyl-sn-glycerol-3-phosphate acyltransferase epsilon

## Proteins
Glycerol-3-phosphate dehydrogenase [NAD(+)], cytoplasmic (GPD1, P21695); 1-Acyl-sn-glycerol-3-phosphate acyltransferase epsilon (AGPAT5, Q9NUQ2); Phosphatidate cytidylyltransferase 2 (CDS2, O95674); CDP-diacylglycerol--glycerol-3-phosphate 3-phosphatidyltransferase, mitochondrial (PGS1, Q32NB8); Phosphatidylglycerophosphatase and protein-tyrosine phosphatase 1 (PTPMT1, Q8WUK0); Cardiolipin synthase (CRLS1, Q9UJA2); Glycerol-3-phosphate acyltransferase

## Genes in the diagram
GPAM

## Metabolites
Arachidonyl-CoA; CDP-DG(22:6(4Z,7Z,10Z,13Z,16Z,19Z)/18:0); Coenzyme A; Cytidine monophosphate; Cytidine triphosphate; Dihydroxyacetone phosphate; Glycerol 3-phosphate; Hydrogen Ion; LysoPA(18:4(6Z,9Z,12Z,15Z)/0:0); NAD; NADH; PA(18:4(6Z,9Z,12Z,15Z)/20:4(5Z,8Z,11Z,14Z)); PG(16:0/16:0); Phosphate; Pyrophosphate; Stearidonoyl-CoA; Water

## Summary
Cardiolipin (CL) is an important component of the inner mitochondrial membrane where it constitutes about 20% of the total lipid composition. It is essential for the optimal function of numerous enzymes that are involved in mitochondrial energy metabolism (Wikipedia). Cardiolipin biosynthesis occurs mainly in the mitochondria, but there also exists an alternative synthesis route for CDP-diacylglycerol that takes place in the endoplasmic reticulum. This second route may supplement this pathway. All membrane-localized enzymes are coloured dark green in the image. First, dihydroxyacetone phosphate (or glycerone phosphate) from glycolysis is used by the cytosolic enzyme glycerol-3-phosphate dehydrogenase [NAD(+)] to synthesize sn-glycerol 3-phosphate. Second, the mitochondrial outer membrane enzyme glycerol-3-phosphate acyltransferase esterifies an acyl-group to the sn-1 position of sn-glycerol 3-phosphate to form 1-acyl-sn-glycerol 3-phosphate (lysophosphatidic acid or LPA). Third, the enzyme 1-acyl-sn-glycerol-3-phosphate acyltransferase converts LPA into phosphatidic acid (PA or 1,2-diacyl-sn-glycerol 3-phosphate) by esterifying an acyl-group to the sn-2 position of the glycerol backbone. PA is then transferred to the inner mitochondrial membrane to continue cardiolipin synthesis. Fourth, magnesium-dependent phosphatidate cytidylyltransferase catalyzes the conversion of PA into CDP-diacylglycerol. Fifth, CDP-diacylglycerol--glycerol-3-phosphate 3-phosphatidyltransferase synthesizes phosphatidylglycerophosphate (PGP). Sixth, phosphatidylglycerophosphatase and protein-tyrosine phosphatase dephosphorylates PGP to form phosphatidylglycerol (PG). Last, cardiolipin synthase catalyzes the synthesis of cardiolipin by transferring a phosphatidyl group from a second CDP-diacylglycerol to PG. It requires a divalent metal cation cofactor.

## References
PMID 16678169, PMID 21173190, PMID 22409430, PMID 18238778, PMID 16460752, PMID 24549054, PMID 7772607, PMID 14702039, PMID 17974005